HealthyGEM (ssbio/Alveolar-Macrophage): Omega-6 fatty acid metabolism
Organism: Homo sapiens
37 reactions and 32 genes.

1. linoleoyl-CoA,ferrocytochrome b5:oxygen oxidoreductase (6,7 cis-dehydrogenating), EC 1.14.19.3
   H+ + linoleoyl-CoA + NADPH + O2 → gamma-linolenoyl-CoA + 2 H2O + NADP+  (cytosol)
   Genes: FADS2 or FADS1 or FADS3

2. MAR02371, EC 2.3.1.199
   gamma-linolenoyl-CoA + H+ + malonyl-CoA → 3-oxo-dihomo-gamma-linolenoyl-CoA + CO2 + CoA  (cytosol)
   Genes: ELOVL5 or ELOVL1 or ELOVL4 or ELOVL6 or ELOVL2
   Evidence: PMID 10970790

3. MAR02374
   3-oxo-dihomo-gamma-linolenoyl-CoA + H+ + NADPH → 3(S)-hydroxy-dihomo-gamma-linolenoyl-CoA + NADP+  (cytosol)

4. MAR02376
   3(S)-hydroxy-dihomo-gamma-linolenoyl-CoA → H2O + trans-2-cis,cis,cis-8,11,14-eicosatetraenoyl-CoA  (cytosol)

5. MAR02378, EC 1.3.1.93
   H+ + NADPH + trans-2-cis,cis,cis-8,11,14-eicosatetraenoyl-CoA → dihomo-gamma-linolenoyl-CoA + NADP+  (cytosol)
   Genes: TECR
   Evidence: PMID 10970790

6. MAR02380, EC 1.14.19.-
   dihomo-gamma-linolenoyl-CoA + H+ + NADPH + O2 → arachidonyl-CoA + 2 H2O + NADP+  (cytosol)
   Genes: FADS2 or FADS1 or FADS3

7. MAR02383, EC 2.3.1.199
   arachidonyl-CoA + H+ + malonyl-CoA → 3-oxo-docosa-7,10,13,16-all-cis-tetraenoyl-CoA + CO2 + CoA  (cytosol)
   Genes: ELOVL5 or ELOVL1 or ELOVL4 or ELOVL6 or ELOVL2
   Evidence: PMID 10970790

8. MAR02387, EC 1.1.1.330
   3-oxo-docosa-7,10,13,16-all-cis-tetraenoyl-CoA + H+ + NADPH → 3(S)-hydroxy-docosa-7,10,13,16-all-cis-tetraenoyl-CoA + NADP+  (cytosol)
   Genes: HSD17B12
   Evidence: PMID 10970790

9. MAR02389, EC 4.2.1.134
   3(S)-hydroxy-docosa-7,10,13,16-all-cis-tetraenoyl-CoA → (2E,7Z,10Z,13Z,16Z)-docosapentaenoyl-CoA + H2O  (cytosol)
   Genes: HACD3 or HIGD2A or HACD1 or HACD2
   Evidence: PMID 10970790

10. MAR02415, EC 2.3.1.199
   dihomo-gamma-linolenoyl-CoA + H+ + malonyl-CoA → 3-oxo-docosa-cis,cis,cis-10,13,16-trienoyl-CoA + CO2 + CoA  (cytosol)
   Genes: ELOVL5 or ELOVL1 or ELOVL4 or ELOVL6 or ELOVL2
   Evidence: PMID 10970790

11. MAR02417, EC 1.1.1.330
   3-oxo-docosa-cis,cis,cis-10,13,16-trienoyl-CoA + H+ + NADPH → 3(S)-hydroxy-10,13,16-all-cis-docosatrienoyl-CoA + NADP+  (cytosol)
   Genes: HSD17B12
   Evidence: PMID 10970790

12. MAR02419, EC 4.2.1.134
   3(S)-hydroxy-10,13,16-all-cis-docosatrienoyl-CoA → H2O + trans,cis,cis,cis-2,10,13,16-docosatetraenoyl-CoA  (cytosol)
   Genes: HACD3 or HIGD2A or HACD1 or HACD2
   Evidence: PMID 10970790

13. MAR02421, EC 1.3.1.93
   H+ + NADPH + trans,cis,cis,cis-2,10,13,16-docosatetraenoyl-CoA → 10,13,16-docosatrienoyl-CoA + NADP+  (cytosol)
   Genes: TECR
   Evidence: PMID 10970790

14. MAR02395, EC 2.3.1.199
   (7Z,10Z,13Z,16Z)-docosatetraenoyl-CoA + H+ + malonyl-CoA → 3-oxo-tetracosa-9,12,15,18-all-cis-tetraenoyl-CoA + CO2 + CoA  (cytosol)
   Genes: ELOVL5 or ELOVL1 or ELOVL4 or ELOVL6 or ELOVL2

15. MAR02397, EC 1.1.1.330
   3-oxo-tetracosa-9,12,15,18-all-cis-tetraenoyl-CoA + H+ + NADPH → 3(S)-hydroxy-tetracosa-12,15,18,21-all-cis-tetraenoyl-CoA + NADP+  (cytosol)
   Genes: HSD17B12
   Evidence: PMID 10970790

16. MAR02399, EC 4.2.1.134
   3(S)-hydroxy-tetracosa-12,15,18,21-all-cis-tetraenoyl-CoA → 2-trans-9,12,15,18-all-cis-tetracosapentaenoyl-CoA + H2O  (cytosol)
   Genes: HACD3 or HIGD2A or HACD1 or HACD2
   Evidence: PMID 10970790

17. MAR02401, EC 1.3.1.93
   2-trans-9,12,15,18-all-cis-tetracosapentaenoyl-CoA + H+ + NADPH → (9Z,12Z,15Z,18Z)-tetracosatetraenoyl-CoA + NADP+  (cytosol)
   Genes: TECR
   Evidence: PMID 10970790

18. MAR02403
   (9Z,12Z,15Z,18Z)-tetracosatetraenoyl-CoA + H+ + NADPH + O2 → (6Z,9Z,12Z,15Z,18Z)-tetracosapentaenoyl-CoA + 2 H2O + NADP+  (cytosol)

19. MAR02408, EC 1.3.3.6
   (6Z,9Z,12Z,15Z,18Z)-tetracosapentaenoyl-CoA + FAD → FADH2 + trans-2-all-cis-6,9,12,15,18-tetracosahexaenoyl-CoA  (peroxisome)
   Genes: ACOX3 or ACOX1
   Evidence: PMID 11734209

20. MAR02409, EC 4.2.1.17
   H2O + trans-2-all-cis-6,9,12,15,18-tetracosahexaenoyl-CoA → 3(S)-hydroxy-tetracosa-6,9,12,15,18-all-cis-pentaenoyl-CoA  (peroxisome)
   Genes: HADHA and EHHADH and ECI1 and ECI2
   Evidence: PMID 11734209

21. MAR02410, EC 1.1.1.35, 1.1.1.211
   3(S)-hydroxy-tetracosa-6,9,12,15,18-all-cis-pentaenoyl-CoA + NAD+ → 3-oxo-all-cis-6,9,12,15,18-tetracosapentaenoyl-CoA + H+ + NADH  (peroxisome)
   Genes: ACAA1 and EHHADH and HSD17B4
   Evidence: PMID 11734209

22. MAR02423, EC 2.3.1.199
   H+ + linoleoyl-CoA + malonyl-CoA → 3-oxoeicosa-cis,cis-11,14-dienoyl-CoA + CO2 + CoA  (cytosol)
   Genes: ELOVL5 or ELOVL1 or ELOVL4 or ELOVL6 or ELOVL2
   Evidence: PMID 10970790

23. MAR02426, EC 1.1.1.330
   3-oxoeicosa-cis,cis-11,14-dienoyl-CoA + H+ + NADPH → (3S)-hydroxy-eicosa-cis,cis-11,14-dienoyl-CoA + NADP+  (cytosol)
   Genes: HSD17B12
   Evidence: PMID 10970790

24. MAR02428, EC 4.2.1.134
   (3S)-hydroxy-eicosa-cis,cis-11,14-dienoyl-CoA → H2O + trans,cis,cis-2,11,14-eicosatrienoyl-CoA  (cytosol)
   Genes: HACD3 or HIGD2A or HACD1 or HACD2
   Evidence: PMID 10970790

25. MAR02430, EC 1.3.1.93
   H+ + NADPH + trans,cis,cis-2,11,14-eicosatrienoyl-CoA → (11Z,14Z)-eicosadienoyl-CoA + NADP+  (cytosol)
   Genes: TECR
   Evidence: PMID 10970790

26. MAR02433, EC 2.3.1.199
   (11Z,14Z)-eicosadienoyl-CoA + H+ + malonyl-CoA → 3-oxodocasa-cis,cis-13,16-dienoyl-CoA + CO2 + CoA  (cytosol)
   Genes: ELOVL5 or ELOVL1 or ELOVL4 or ELOVL6 or ELOVL2
   Evidence: PMID 10970790

27. MAR02434, EC 1.1.1.330
   3-oxodocasa-cis,cis-13,16-dienoyl-CoA + H+ + NADPH → (3S)-hydroxy-docasa-cis,cis-13,16-dienoyl-CoA + NADP+  (cytosol)
   Genes: HSD17B12
   Evidence: PMID 10970790

28. MAR02435, EC 4.2.1.134
   (3S)-hydroxy-docasa-cis,cis-13,16-dienoyl-CoA → H2O + trans,cis,cis-2,13,16-docasatrienoyl-CoA  (cytosol)
   Genes: HACD3 or HIGD2A or HACD1 or HACD2
   Evidence: PMID 10970790

29. MAR02436, EC 1.3.1.93
   H+ + NADPH + trans,cis,cis-2,13,16-docasatrienoyl-CoA → (13Z,16Z)-docosadienoyl-CoA + NADP+  (cytosol)
   Genes: TECR
   Evidence: PMID 10970790

30. MAR03452, EC 1.3.8.7, 1.3.8.8, 1.3.8.9, 1.3.99.-
   FAD + gamma-linolenoyl-CoA → (2E,6Z,9Z,12Z)-octadecatetraenoyl-CoA + FADH2  (mitochondria)
   Genes: ACADVL or ACADL or ACADM
   Evidence: PMID 10407780, 7775433

31. MAR03453, EC 4.2.1.17
   (2E,6Z,9Z,12Z)-octadecatetraenoyl-CoA + H2O → 3(S)-hydroxy-(6Z,9Z,12Z)-octadecatrienoyl-CoA  (mitochondria)
   Genes: HADHA and EHHADH and ECHS1
   Evidence: PMID 10407780, 7775433

32. MAR03454, EC 1.1.1.35, 1.1.1.211
   3(S)-hydroxy-(6Z,9Z,12Z)-octadecatrienoyl-CoA + NAD+ ⇌ 3-oxo-(6Z,9Z,12Z)-octadecatrienoyl-CoA + H+ + NADH  (mitochondria)
   Genes: HSD17B10 and HADHA and HADH
   Evidence: PMID 10407780, 7775433

33. MAR03455, EC 2.3.1.16, 1.1.1.211
   (4Z,7Z,10Z)-hexadecatrienoyl-CoA + acetyl-CoA ⇌ 3-oxo-(6Z,9Z,12Z)-octadecatrienoyl-CoA + CoA  (mitochondria)
   Genes: HADHA and HADHB and ACAA2
   Evidence: PMID 10407780, 7775433

34. MAR03456, EC 1.3.8.7, 1.3.8.8, 1.3.8.9, 1.3.99.-
   (4Z,7Z,10Z)-hexadecatrienoyl-CoA + O2 → (2E,4Z,7Z,10Z)-hexadecatetraenoyl-CoA + H2O2  (mitochondria)
   Genes: ACADVL or ACADL or ACADM
   Evidence: PMID 10407780, 7775433

35. MAR03457, EC 1.3.1.34
   (2E,4Z,7Z,10Z)-hexadecatetraenoyl-CoA + H+ + NADPH ⇌ (3Z,7Z,10Z)-hexadecatrienoyl-CoA + NADP+  (mitochondria)
   Genes: DECR1 or DECR2
   Evidence: PMID 10407780, 7775433

36. MAR03458, EC 5.3.3.8
   (3Z,7Z,10Z)-hexadecatrienoyl-CoA → trans,cis,cis-2,7,10-hexadecatrienoyl-CoA  (mitochondria)
   Genes: ECI1 or ECI2
   Evidence: PMID 10407780, 7775433

37. MAR02393
   (7Z,10Z,13Z,16Z)-docosatetraenoyl-CoA + H+ + NADPH + O2 → (4Z,7Z,10Z,13Z,16Z)-docosapentaenoyl-CoA + 2 H2O + NADP+  (cytosol)